De Novo Pyrimidine Synthesis|YgfZ in an organism or community that the file does not name
Subsystem of MEintmetabat283Balanced (celawson87/reverseEcology), a genome-scale metabolic model of an organism or community that the file does not name. It holds 4 reactions and 2 genes.

1. (S)-Dihydroorotate:oxygen oxidoreductase, EC 1.3.3.1, 1.3.99.11
   O2 + S-Dihydroorotate => H2O2 + Orotate  (cytoplasm)
   Genes: kb|g.236091.CDS.204 and unknown gene

2. dihydoorotic acid dehydrogenase (quinone8), EC 1.3.3.1
   Ubiquinone-8 + S-Dihydroorotate => Ubiquinol-8 + Orotate  (cytoplasm)
   Genes: kb|g.236091.CDS.204 and unknown gene

3. Orotidine-5'-phosphate:pyrophosphate phosphoribosyltransferase, EC 2.4.2.10
   PPi + Orotidylic acid => PRPP + Orotate  (cytoplasm)
   Genes: kb|g.236091.CDS.471

4. dihydroorotic acid (menaquinone-8), EC 1.3.3.1
   Menaquinone 8 + S-Dihydroorotate => Menaquinol 8 + Orotate  (cytoplasm)
   Genes: kb|g.236091.CDS.204 and unknown gene